A KEGG organism pathway
Organism: Rheinheimera sp. F8 (Prokaryotes > Bacteria > other Gammaproteobacteria > Rheinheimera)
The steps and any description are KEGG's general ones. This genome's genes are matched to them by orthology.

Reactions
- Homogentisate => 4-Maleylacetoacetate. Homogentisate + Oxygen <=> 4-Maleylacetoacetate (R02519, EC 1.13.11.5). Catalysed by homogentisate 1,2-dioxygenase: ATY27_04565, ATY27_12375.
- 4-Maleylacetoacetate <=> 4-Fumarylacetoacetate (R03181, EC 5.2.1.2). Catalysed by maleylacetoacetate isomerase: ATY27_04555, ATY27_12385.
- 4-Fumarylacetoacetate => Fumarate + Acetoacetate. Acetoacetate + Fumarate <=> 4-Fumarylacetoacetate + H2O (R01364, EC 3.7.1.2). Catalysed by fumarylacetoacetate (FAA) hydrolase: ATY27_04560, ATY27_12380.
- Acrylamide => Acrylic acid. Acrylic acid + Ammonia <=> Acrylamide + H2O (R05551, EC 3.5.1.4). Catalysed by amidase: ATY27_11050, ATY27_18605.
- 2-Phenylacetamide => Phenylacetic acid. 2-Phenylacetamide + H2O <=> Phenylacetic acid + Ammonia (R02540, EC 3.5.1.4). Catalysed by amidase: ATY27_11050, ATY27_18605.

The pathway described above: Styrene degradation - Rheinheimera sp. F8
KEGG pathway rhei00643
Class: Metabolism > Xenobiotics biodegradation and metabolism
